One subsystem of AGORA2 Clostridium indolis DSM 755, a genome-scale metabolic model of Clostridium indolis DSM 755, version 2.01: 3 reactions and 2 genes.

- Choline => Acetaldehyde + trimethylamine in the cytosol. Choline-TMA lyase (EC 4.3.99.4), no gene assigned.
- NG,NG-Dimethyl-L-arginine + Water <=> L-citrulline + Dimethylamine in the cytosol. NG,NG-Dimethyl-L-arginine dimethylamidohydrolase (EC 3.5.3.18), encoded by g.209340.CDS.731. MetaNetX MNXR7023.
- Water + Peptide-L-methionine + Oxidized thioredoxin <=> Peptide-L-methionine (R)-S-oxide + Reduced thioredoxin in the cytosol. Peptide-methionine thioredoxin-disulfide S-oxidoreductase, encoded by g.209340.CDS.3086. MetaNetX MNXR85179.

Genes: g.209340.CDS.731, g.209340.CDS.3086

Subsystem: Others